Glycine, serine and threonine metabolism in Psychrobacter sp.
Subsystem of Psychrobacter_sp__A1_bc48__testmultiplegenomes_RAST_fbamodel_SEED_model (TheMEMOLab/SalmonMicrobialGenomeAtlas_SMGA), a genome-scale metabolic model of Psychrobacter sp.. It holds 23 reactions and 28 genes.
The model file names no subsystems; reactions are grouped by the subsystem or pathway that their identifiers have in BiGG, VMH, KEGG or MetaCyc, so a group may be only a fragment of its pathway.

reaction | equation | compartment | EC | gene rule | PMID
ATP:L-aspartate 4-phosphotransferase | ATP + L-Aspartate <=> ADP + 4-Phospho-L-aspartate | cytosol_0 | 2.7.2.4 | Psychrobacter_sp._A1_bc48__testmultiplegenomes.RAST.CDS.2379 | -
L-Aspartate-4-semialdehyde:NADP+ oxidoreductase (phosphorylating) | NADPH + H+ + 4-Phospho-L-aspartate => NADP + Phosphate + L-Aspartate4-semialdehyde | cytosol_0 | 1.2.1.11 | Psychrobacter_sp._A1_bc48__testmultiplegenomes.RAST.CDS.2449 | -
L-Homoserine:NAD+ oxidoreductase | NAD + L-Homoserine <=> NADH + H+ + L-Aspartate4-semialdehyde | cytosol_0 | 1.1.1.3 | Psychrobacter_sp._A1_bc48__testmultiplegenomes.RAST.CDS.591 | -
L-Homoserine:NADP+ oxidoreductase | NADP + L-Homoserine <=> NADPH + H+ + L-Aspartate4-semialdehyde | cytosol_0 | 1.1.1.3 | Psychrobacter_sp._A1_bc48__testmultiplegenomes.RAST.CDS.591 | -
ATP:(R)-glycerate 3-phosphotransferase | ATP + Glycerate => ADP + H+ + 3-Phosphoglycerate | cytosol_0 | 2.7.1.31 | Psychrobacter_sp._A1_bc48__testmultiplegenomes.RAST.CDS.1308 | -
3-Phospho-D-glycerate:NAD+ 2-oxidoreductase | NAD + 3-Phosphoglycerate <=> NADH + H+ + 3-Phosphonooxypyruvate | cytosol_0 | 1.1.1.95 | Psychrobacter_sp._A1_bc48__testmultiplegenomes.RAST.CDS.732 | -
3-Phosphoserine:2-oxoglutarate aminotransferase | 2-Oxoglutarate + phosphoserine <=> L-Glutamate + 3-Phosphonooxypyruvate | cytosol_0 | 2.6.1.52 | Psychrobacter_sp._A1_bc48__testmultiplegenomes.RAST.CDS.1659 | -
Aminoacetone:oxygen oxidoreductase(deaminating)(flavin-containing) | H2O + O2 + Aminoacetone => NH3 + H2O2 + 2-Oxopropanal | cytosol_0 | 1.4.3.21, 1.4.3.4 | Psychrobacter_sp._A1_bc48__testmultiplegenomes.RAST.CDS.2361 | -
ATP:L-homoserine O-phosphotransferase | ATP + L-Homoserine => ADP + H+ + O-Phospho-L-homoserine | cytosol_0 | 2.7.1.39 | Psychrobacter_sp._A1_bc48__testmultiplegenomes.RAST.CDS.84 | -
O phospho L homoserine phosphate lyase adding waterL threonine forming | H2O + O-Phospho-L-homoserine => Phosphate + L-Threonine | cytosol_0 | 4.2.3.1, 4.2.99.2 | Psychrobacter_sp._A1_bc48__testmultiplegenomes.RAST.CDS.188 | -
L threonine ammonia lyase 2 oxobutanoate forming | L-Threonine => NH3 + 2-Oxobutyrate | cytosol_0 | 4.3.1.19 | Psychrobacter_sp._A1_bc48__testmultiplegenomes.RAST.CDS.1597 | -
O phospho L serine phosphohydrolase | H2O + phosphoserine => Phosphate + L-Serine | cytosol_0 | 3.1.3.3 | Psychrobacter_sp._A1_bc48__testmultiplegenomes.RAST.CDS.1092 or Psychrobacter_sp._A1_bc48__testmultiplegenomes.RAST.CDS.2920 or Psychrobacter_sp._A1_bc48__testmultiplegenomes.RAST.CDS.2223 | -
L-serine ammonia-lyase | L-Serine => NH3 + Pyruvate | cytosol_0 | 4.2.1.13, 4.3.1.17, 4.3.1.19 | (Psychrobacter_sp._A1_bc48__testmultiplegenomes.RAST.CDS.1974 and Psychrobacter_sp._A1_bc48__testmultiplegenomes.RAST.CDS.1974) or Psychrobacter_sp._A1_bc48__testmultiplegenomes.RAST.CDS.1597 | -
5,10-Methylenetetrahydrofolate:glycine hydroxymethyltransferase | H2O + Glycine + 5-10-Methylenetetrahydrofolate <=> L-Serine + Tetrahydrofolate | cytosol_0 | 2.1.2.1 | Psychrobacter_sp._A1_bc48__testmultiplegenomes.RAST.CDS.632 | -
L serine hydro lyase adding 1 C indol 3 ylglycerol 3 phosphate L tryptophan and glyceraldehyde 3 phosphate forming | L-Serine + Indoleglycerol phosphate => H2O + L-Tryptophan + Glyceraldehyde3-phosphate | cytosol_0 | 4.2.1.20 | Psychrobacter_sp._A1_bc48__testmultiplegenomes.RAST.CDS.820 and (Psychrobacter_sp._A1_bc48__testmultiplegenomes.RAST.CDS.817 or Psychrobacter_sp._A1_bc48__testmultiplegenomes.RAST.CDS.818) | -
S aminomethyldihydrolipoylprotein 6S tetrahydrofolate aminomethyltransferase ammonia forming | Tetrahydrofolate + S-Aminomethyldihydrolipoylprotein => NH3 + 5-10-Methylenetetrahydrofolate + Dihydrolipolprotein | cytosol_0 | 2.1.2.10 | Psychrobacter_sp._A1_bc48__testmultiplegenomes.RAST.CDS.2263 and Psychrobacter_sp._A1_bc48__testmultiplegenomes.RAST.CDS.2264 | -
dihydrolipoylprotein:NAD+ oxidoreductase | NAD + Dihydrolipolprotein <=> NADH + H+ + Lipoylprotein | cytosol_0 | 1.8.1.4 | Psychrobacter_sp._A1_bc48__testmultiplegenomes.RAST.CDS.2301 | -
glycine lipoylprotein oxidoreductase decarboxylating and acceptor aminomethylating | Glycine + H+ + Lipoylprotein => CO2 + S-Aminomethyldihydrolipoylprotein | cytosol_0 | 1.4.4.2 | Psychrobacter_sp._A1_bc48__testmultiplegenomes.RAST.CDS.2266 | -
D Glycerate NAD plus 2 oxidoreductase | NAD + Glycerate <=> NADH + H+ + Hydroxypyruvate | cytosol_0 | 1.1.1.26, 1.1.1.29, 1.1.1.81 | Psychrobacter_sp._A1_bc48__testmultiplegenomes.RAST.CDS.3086 | -
choline dehydrogenase | NAD + Choline <=> NADH + H+ + Betaine aldehyde | cytosol_0 | 1.1.1.1 | Psychrobacter_sp._A1_bc48__testmultiplegenomes.RAST.CDS.2539 or (Psychrobacter_sp._A1_bc48__testmultiplegenomes.RAST.CDS.1156 or Psychrobacter_sp._A1_bc48__testmultiplegenomes.RAST.CDS.1665 or Psychrobacter_sp._A1_bc48__testmultiplegenomes.RAST.CDS.2548) | -
p-cumic alcohol:NAD+ oxidoreductase | H2O + NAD + Betaine aldehyde => NADH + 2 H+ + BET | cytosol_0 | 1.2.1.8 | Psychrobacter_sp._A1_bc48__testmultiplegenomes.RAST.CDS.2540 | -
p-Cumic alcohol:NADP+ oxidoreductase | H2O + NADP + Betaine aldehyde => NADPH + 2 H+ + BET | cytosol_0 | 1.2.1.8 | Psychrobacter_sp._A1_bc48__testmultiplegenomes.RAST.CDS.2540 | -
Succinyl-CoA:glycine C-succinyl-transferase(decarboxylating) | H+ + Succinyl-CoA + Glycine => CO2 + 5-Aminolevulinate + CoA | cytosol_0 | 2.3.1.37 | unknown gene | -